Phenylalanine metabolism in Idiomarina piscisalsi
Subsystem of KBase model GCF_002211765.1, a genome-scale metabolic model of Idiomarina piscisalsi. It holds 4 reactions and 6 genes.
The model file names no subsystems; reactions are grouped by the subsystem or pathway that their identifiers have in BiGG, VMH, KEGG or MetaCyc, so a group may be only a fragment of its pathway.

- O2 + L-Phenylalanine + Tetrahydrobiopterin -> H2O + L-Tyrosine + Dihydrobiopterin in the cytosol. L-Phenylalanine,tetrahydrobiopterin:oxygen oxidoreductase (4-hydroxylating) (EC 1.14.16.1), encoded by CEW91_RS07085.
- NAD + 4 H+ + (3S)-3-Hydroxyadipyl-CoA <-> NADH + 3-Oxoadipyl-CoA in the cytosol. (S)-3-hydroxyacyl-CoA:NAD+ oxidoreductase (EC 1.1.1.157, 1.1.1.35), encoded by CEW91_RS08340 and CEW91_RS12225.
- 2-Oxoglutarate + L-Phenylalanine <-> L-Glutamate + Phenylpyruvate in the cytosol. L-Phenylalanine:2-oxoglutarate aminotransferase (EC 2.6.1.1, 2.6.1.5, 2.6.1.57), encoded by CEW91_RS05930 and CEW91_RS03930.
- O2 + Phenylpyruvate -> CO2 + 2-Hydroxyphenylacetate in the cytosol. Phenylpyruvate:oxygen oxidoreductase (hydroxylating,decarboxylating) (EC 1.13.11.27), encoded by CEW91_RS07070.

Genes: CEW91_RS07070, CEW91_RS07085, CEW91_RS08340, CEW91_RS12225, CEW91_RS05930, CEW91_RS03930